AGORA2 Escherichia coli KTE187, a genome-scale metabolic model of Escherichia coli KTE187: subsystems with one or two reactions

1. (3S)-3-Hydroxyacyl-CoA:NAD+ oxidoreductase
   (Hydroxymethylphenyl)succinyl-CoA + NAD+ ⇌ Benzoylsuccinyl-CoA + H+ + NADH  (cytosol)
   Genes: A13K_RS08390 or A13K_RS01060
2. 4-Carboxymethyl-4-methylbut-2-en-1,4-olide methylmutase
   4-Methylmuconolactone ⇌ 3-Methylmuconolactone  (cytosol)
   Genes: WP_001304818.1
Subsystem: Toluene degradation

1. 3-Hydroxypropionyl-CoA hydro-lyase
   3-hydroxypropanoyl-CoA(4-) ⇌ H2O + acryloyl-CoA(4-)  (cytosol)
   Genes: (A13K_RS01060 or A13K_RS08390 or WP_001059069.1) or (WP_001533402.1 or A13K_RS11145)
Subsystem: Carbon fixation pathways in prokaryotes

1. 2-Aminobut-2-enoate aminohydrolase (spontaneous)
   2-Aminobut-2-enoate + H2O ⇌ 2-Oxobutanoate + Ammonium  (cytosol)
   Genes: A13K_RS10820
Subsystem: Glycine, serine and threonine metabolism

1. Acyl-CoA:1-O-alk-1-enyl-glycero-3-phosphocholine 2-O-acyltransferase
   Acyl coenzyme A + 1-Alkenylglycerophosphocholine ⇌ Choline plasmalogen + CoA + H+  (cytosol)
   Genes: WP_001213845.1
Subsystem: Ether lipid metabolism

1. biuret amidohydrolase
   Biuret + H2O ⇌ Allophanate + Ammonium  (cytosol)
   Genes: A13K_RS04000 or WP_000114984.1
2. Biuret amidohydrolase
   Biuret + H2O + H+ ⇌ CO2 + Ammonium + Urea  (cytosol)
   Genes: WP_000114984.1 or A13K_RS04000
Subsystem: Atrazine degradation

1. Benzamide diffusion extracellular to periplasm
   Benzamide [extracellular space] ⇌ Benzamide [periplasm]
Subsystem: Transport, extracellular

1. (3S)-citryl-CoA oxaloacetate-lyase (acetyl-CoA-forming)
   (3S)-Citryl-CoA ⇌ Acetyl-CoA + H+ + Oxaloacetate  (cytosol)
   Genes: WP_000478680.1 or A13K_RS15120
Subsystem: C5-branched dibasic acid metabolism

1. Cytochrome c peroxidase, EC 1.11.1.5
   2 Ferrocytochrome C + Hydrogen peroxide + 2 H+ → 2 Ferricytochrome c + 2 H2O  (cytosol)
   Genes: WP_000784838.1
2. Inorganic Diphosphatase, EC 3.6.1.1
   H2O + Diphosphate → H+ + 2 phosphate  (cytosol)
   Genes: A13K_RS21040 or WP_000055072.1
Subsystem: Oxidative phosphorylation

1. isochorismatase, EC 3.3.2.1
   H2O + Isochorismate → 2,3-Dihydro-2,3-dihydroxybenzoate + Pyruvate  (cytosol)
   Genes: A13K_RS17810 or (WP_001007140.1 or A13K_RS01170 or WP_000891621.1)
2. 2,3-dihydro-2,3-dihydroxybenzoate dehydrogenase, EC 1.3.1.28
   2,3-Dihydro-2,3-dihydroxybenzoate + NAD+ ⇌ 2,3-Dihydroxybenzoate + H+ + NADH  (cytosol)
   Genes: A13K_RS17805
Subsystem: Biosynthesis of siderophore group nonribosomal peptides

1. 2,3-Dimethylmalate pyruvate-lyase
   2,3-Dimethylmalate ⇌ Propionate + Pyruvate  (cytosol)
   Genes: WP_000639996.1
Subsystem: Nicotine degradation

1. (Gibberellin-9),2-oxoglutarate:oxygen oxidoreductase (3beta-hydroxylating)
   2-Oxoglutarate + Gibberellin A9 + O2 ⇌ CO2 + Gibberellin A4 + Succinate  (cytosol)
   Genes: WP_001533002.1
2. (Gibberellin-20),2-oxoglutarate:oxygen oxidoreductase (3beta-hydroxylating)
   2-Oxoglutarate + Gibberellin 20 + O2 → CO2 + Gibberellin 1 + Succinate  (cytosol)
   Genes: WP_001533002.1
Subsystem: Diterpenoid biosynthesis

1. B-galactosidase (Lactulose)
   H2O + Lactulose → D-Fructose + D-Galactose  (cytosol)
   Genes: 1181733.3.767_12.peg
Subsystem: Heparan sulfate degradation

1. glutamyl-tRNA reductase, EC 1.2.1.70
   L-Glutamyl-tRNA(Glu) + H+ + NADPH → L-Glutamate 1-semialdehyde + NADP+ + tRNA (Glu)  (cytosol)
   Genes: A13K_RS14300 or WP_000173201.1
2. Glutamyl-tRNA synthetase, EC 6.1.1.17
   ATP + L-glutamate + tRNA (Glu) → AMP + L-Glutamyl-tRNA(Glu) + Diphosphate  (cytosol)
   Genes: A13K_RS08160
Subsystem: tRNA Charging

1. Beta-Galactosidase, EC 3.2.1.23
   gibberellin A1(1-) + H2O → GA2 + D-Galactose  (cytosol)
   Genes: WP_001533000.1 or A13K_RS18795
Subsystem: Glycosphingolipid metabolism

1. Glutathione Peroxidase, EC 1.11.1.9
   5(S)-HPETE(1-) + 2 Reduced glutathione → 5(S)-HETE + Oxidized glutathione + H2O  (cytosol)
   Genes: A13K_RS12075 or WP_001154183.1
Subsystem: Arachidonic acid metabolism

1. Propanoyl Coenzyme A C-Acyltransferase cytosolic
   3a,7a-Dihydroxy-5b-24-oxocholestanoyl-CoA + CoA → chenodeoxycholoyl coenzyme a + Propanoyl-CoA  (cytosol)
   Genes: A13K_RS18805 or WP_001350624.1
2. Alcohol Dehydrogenase Bile Acid Biosynthesis
   NAD+ + 5beta-cholestane-3alpha,7alpha,26-triol ⇌ H+ + NADH + 3alpha,7alpha-dihydroxy-5beta-cholestan-26-al  (cytosol)
   Genes: A13K_RS17435 or A13K_RS18855 or A13K_RS20840 or WP_000737369.1 or WP_001528388.1 or A13K_RS13270 or A13K_RS02455 or WP_000234746.1 or A13K_RS14130 or A13K_RS00755
Subsystem: Bile acid synthesis

1. [Protein]-L-serine epimerase
   Protein serine ⇌ [Protein]-D-serine  (cytosol)
   Genes: A13K_RS00075 or WP_001529515.1
2. ATP:protein-L-histidine N(pi)-phosphotransferase
   ATP + Protein histidine → ADP + H+ + Protein N-pros-phosphohistidine  (cytosol)
   Genes: WP_000095707.1 or A13K_RS04775 or A13K_RS08605
Subsystem: Histone phosphorylation

1. cis-2-Methyl-5-isopropylhexa-2,5-dienal dehydrogenase
   cis-2-Methyl-5-isopropylhexa-2,5-dienal + H2O + NAD+ ⇌ cis-2-Methyl-5-isopropylhexa-2,5-dienoic acid + 2 H+ + NADH  (cytosol)
   Genes: A13K_RS03250 or WP_000799949.1 or WP_001289179.1
2. trans-2-Methyl-5-isopropylhexa-2,5-dienal dehydrogenase
   H2O + NAD+ + trans-2-Methyl-5-isopropylhexa-2,5-dienal ⇌ 2 H+ + NADH + trans-2-Methyl-5-isopropylhexa-2,5-dienoic acid  (cytosol)
   Genes: WP_001289179.1 or WP_000799949.1 or A13K_RS03250
Subsystem: Limonene and pinene degradation

1. Spore photoproduct lyase (EC 4.1.99.-)
   2-Methylnaphthalene + Fumarate → Naphthyl-2-methyl-succinic acid  (cytosol)
   Genes: WP_001076989.1
2. Acetyl-CoA:acetoacetyl-CoA transferase, alpha subunit (EC 2.8.3.8), EC 2.8.3.-
   Naphthyl-2-methyl-succinic acid + Succinyl-CoA ⇌ Naphthyl-2-methyl-succinyl-CoA + Succinate  (cytosol)
   Genes: (A13K_RS22025 or A13K_RS08950 or A13K_RS12160) and (A13K_RS08945 or A13K_RS12160 or A13K_RS22025)
Subsystem: Naphthalene degradation

1. Ornithine racemase
   Ornithine ⇌ D-ornithinium(1+)  (cytosol)
   Genes: A13K_RS08390 or A13K_RS01060
Subsystem: D-Arginine and D-ornithine metabolism

1. (Z)-phenylacetaldehyde-oxime hydro-lyase
   (Z)-Phenylacetaldehyde oxime ⇌ Benzyl cyanide + H2O  (cytosol)
   Genes: A13K_RS22010 or A13K_RS14420
Subsystem: Cyanoamino acid metabolism

1. (R)-Pantetheine Amidohydrolase, EC 3.5.1.92
   H2O + pantetheine → cysteaminium + (R)-Pantothenate  (cytosol)
   Genes: A13K_RS11925 or WP_000368521.1
2. ATP:Pantothenate 4-Phosphotransferase, EC 2.7.1.33
   N-[(R)-pantothenoyl]-L-cysteinate + ATP ⇌ N-((R)-4-Phosphopantothenoyl)-L-cysteine + ADP + H+  (cytosol)
   Genes: A13K_RS00040 or A13K_RS22445
Subsystem: CoA catabolism

1. RE1944, EC 2.3.1.65
   ATP + Lipoate ⇌ lipoyl-AMP(1-) + Diphosphate  (cytosol)
   Genes: A13K_RS20400 or A13K_RS20405
Subsystem: Lipoate metabolism

1. (R)-reticuline:NADP+ oxidoreductase
   1,2-Dehydroreticulinium + NADPH ⇌ NADP+ + (R)-Reticuline  (cytosol)
   Genes: A13K_RS02870
2. S-Adenosyl-L-methionine:unsaturated-phospholipid methyltransferase
   S-Adenosyl-L-methionine + Phospholipid olefinic fatty acid ⇌ S-Adenosyl-L-homocysteine + H+ + Phospholipid methylene fatty acid  (cytosol)
   Genes: A13K_RS01115
Subsystem: Isoquinoline alkaloid biosynthesis

1. Sedoheptulose 1,7-bisphosphate 1-phosphohydrolase
   H2O + Sedoheptulose 1,7-bisphosphate → phosphate + Sedoheptulose 7-phosphate  (cytosol)
   Genes: A13K_RS09905
Subsystem: Carbon fixation in photosynthetic organisms

1. Se-Adenosylselenohomocysteine Hydrolase, EC 3.3.1.1
   H2O + Se-Adenosylselenohomocysteine → Adenosine + Selenohomocysteine  (cytosol)
   Genes: WP_000891621.1 or A13K_RS01170 or WP_001007140.1
2. Selenophosphate Synthase, EC 2.7.9.3
   ATP + H2O + Selenide → AMP + phosphate + Selenophosphate  (cytosol)
   Genes: A13K_RS11815 or (WP_001304310.1 or WP_001533671.1)
Subsystem: Selenoamino acid metabolism